sucrose biosynthesis III in an organism or community that the file does not name
Subsystem of DP (cumbof/muODE), a genome-scale metabolic model of an organism or community that the file does not name. It holds 4 reactions and 1 gene.

1. D-glucose-6-phosphate aldose-ketose-isomerase (rxn00558_c0), EC 5.3.1.9
   D-glucose-6-phosphate ⇌ D-fructose-6-phosphate  (cytosol)
   Genes: DS996361_1_34

2. beta-D-Glucose 6-phosphate ketol-isomerase (rxn02380_c0), EC 5.3.1.9
   beta-D-Glucose 6-phosphate ⇌ D-fructose-6-phosphate  (cytosol)
   Genes: DS996361_1_34

3. alpha-D-Glucose 6-phosphate ketol-isomerase (rxn01977_c0), EC 5.3.1.9
   D-glucose-6-phosphate ⇌ beta-D-Glucose 6-phosphate  (cytosol)
   Genes: DS996361_1_34

4. alpha-D-Glucose 6-phosphate ketol-isomerase (rxn15364_c0), EC 5.3.1.9
   6-O-phosphonato-alpha-D-glucopyranose ⇌ 6-O-phosphonato-beta-D-fructofuranose  (cytosol)
   Genes: DS996361_1_34